# Carbon fixation in photosynthetic organisms - Thermococcus sp. 5-4
KEGG pathway thh00710
Organism: Thermococcus sp. 5-4 (Prokaryotes > Archaea > Methanobacteriota > Thermococcus)
Genes are placed on KEGG's reference pathway by orthology. The organism may not use every step.
Class: Metabolism > Energy metabolism

## Reactions
* CO2 + D-Ribulose 1,5-bisphosphate => 3-Phospho-D-glycerate. D-Ribulose 1,5-bisphosphate + CO2 + H2O <=> 2 3-Phospho-D-glycerate (R00024, EC 4.1.1.39). Catalysed by ribulose-bisphosphate carboxylase large chain: rbcL (CDI07_06755).
* 3-Phospho-D-glycerate => 3-Phospho-D-glyceroyl phosphate. ATP + 3-Phospho-D-glycerate <=> ADP + 3-Phospho-D-glyceroyl phosphate (R01512, EC 2.7.2.3). Catalysed by phosphoglycerate kinase: pgk (CDI07_05680).
* 3-Phospho-D-glyceroyl phosphate => D-Glyceraldehyde 3-phosphate. D-Glyceraldehyde 3-phosphate + Orthophosphate + NAD+ <=> 3-Phospho-D-glyceroyl phosphate + NADH + H+ (R01061, EC 1.2.1.59). Catalysed by glyceraldehyde-3-phosphate dehydrogenase (NAD(P)+) (phosphorylating): CDI07_03850.
* 3-Phospho-D-glyceroyl phosphate => D-Glyceraldehyde 3-phosphate. D-Glyceraldehyde 3-phosphate + Orthophosphate + NADP+ <=> 3-Phospho-D-glyceroyl phosphate + NADPH + H+ (R01063, EC 1.2.1.59). Catalysed by glyceraldehyde-3-phosphate dehydrogenase (NAD(P)+) (phosphorylating): CDI07_03850.
* D-Glyceraldehyde 3-phosphate <=> Glycerone phosphate (R01015, EC 5.3.1.1). Catalysed by triosephosphate isomerase (TIM): tpiA (CDI07_09005).
* D-Glyceraldehyde 3-phosphate + Glycerone phosphate => D-Fructose 1,6-bisphosphate. D-Fructose 1,6-bisphosphate <=> Glycerone phosphate + D-Glyceraldehyde 3-phosphate (R01068, EC 4.1.2.13). Catalysed by fructose-bisphosphate aldolase, class I: CDI07_05100.
* D-Erythrose 4-phosphate + Glycerone phosphate => Sedoheptulose 1,7-bisphosphate. Sedoheptulose 1,7-bisphosphate <=> Glycerone phosphate + D-Erythrose 4-phosphate (R01829, EC 4.1.2.13). Catalysed by fructose-bisphosphate aldolase, class I: CDI07_05100.
* D-Ribose 5-phosphate <=> D-Ribulose 5-phosphate (R01056, EC 5.3.1.6). Catalysed by ribose 5-phosphate isomerase A: CDI07_01540.
* Phosphoenolpyruvate => Oxaloacetate. Orthophosphate + Oxaloacetate <=> H2O + Phosphoenolpyruvate + CO2 (R00345, EC 4.1.1.31). Catalysed by phosphoenolpyruvate carboxylase: CDI07_05580.
